ecoli_k12-draft (kshitijtandon/fisabio-gapseq-workshop): 5'-deoxyadenosine degradation II
Organism: an organism or community that the file does not name
7 reactions and 2 genes.

1. S-Adenosyl-L-homocysteine homocysteinylribohydrolase, EC 3.2.2.9
   H2O + S-Adenosyl-homocysteine ⇌ Adenine + S-Ribosylhomocysteine  (cytosol)
   Genes: NP_414701.1

2. Methylthioadenosine methylthioribohydrolase, EC 3.2.2.9, 3.2.2.16
   H2O + 5-Methylthioadenosine ⇌ Adenine + 5-Methylthio-D-ribose  (cytosol)
   Genes: NP_414701.1

3. 5'-deoxyadenosine nuclosidase, EC 3.2.2.9
   H2O + 5'-Deoxyadenosine ⇌ Adenine + 5'-deoxyribose  (cytosol)
   Genes: NP_414701.1

4. 5'-deoxyadenosine nuclosidase, EC 3.2.2.9
   H2O + 5'-Deoxyadenosine ⇌ Adenine + 5-Deoxy-D-ribose  (cytosol)
   Genes: NP_414701.1

5. 5-Methylthio-5-deoxy-D-ribose-1-phosphate ketol-isomerase, EC 5.3.1.23
   methylthioribose-1-phosphate ⇌ methylthioribulose-1-phosphate  (cytosol)

6. S-methyl-5-thioribose-1-phosphate isomerase, EC 5.3.1.23
   5-Deoxyribose-1-phosphate ⇌ 5-deoxy-D-ribulose-1-phosphate-c0  (cytosol)

7. 5-deoxyribulose-1-phosphate aldolase, EC 4.1.2.62
   5-deoxy-D-ribulose-1-phosphate-c0 ⇌ Acetaldehyde + Glycerone-phosphate  (cytosol)
   Genes: NP_417280.1

Genes: NP_414701.1, NP_417280.1